1744.0 (lanl/friendlyNets): Transport
Organism: Propionibacterium freudenreichii
98 reactions and 112 genes.
The model file names no subsystems; reactions are grouped by the subsystem or pathway that their identifiers have in BiGG, VMH, KEGG or MetaCyc, so a group may be only a fragment of its pathway.

1. nitrite transport in via proton symport, reversible
   H+ [extracellular space] + Nitrite [extracellular space] <=> Nitrite [cytosol] + H+ [cytosol]
   Genes: WP_172952766.1

2. Nitrate reductase (Menaquinol-8) (periplasm)
   Nitrate [cytosol] + 2 H+ [cytosol] + Menaquinol 8 [cytosol] <=> H2O [cytosol] + 2 H+ [extracellular space] + Nitrite [cytosol] + Menaquinone 8 [cytosol]
   Genes: WP_044658404.1 and WP_044658403.1 and (WP_036943471.1 or WP_055346827.1) and WP_230954097.1

3. Nitrate reductase cytochrome-c type (2 protons translocated)
   Cytochrome-C-red [cytosol] + 3 H+ [extracellular space] + Nitrate [cytosol] <=> Cytochrome-C-ox [cytosol] + H2O [cytosol] + Nitrite [cytosol]
   Genes: WP_044658404.1 or WP_044658403.1 or WP_230954097.1 or WP_036943471.1 or WP_055346827.1

4. hydrogenase (ubiquinone-8: 2 protons) (periplasm), EC 1.18.99.1
   H2 [cytosol] + Ubiquinone-8 [cytosol] + 2 H+ [cytosol] => Ubiquinol-8 [cytosol] + 2 H+ [extracellular space]
   Genes: WP_013160097.1

5. L-methionine R-oxide transport via ABC system
   L-methionine R-oxide [extracellular space] + H2O [cytosol] + ATP [cytosol] => L-methionine R-oxide [cytosol] + ADP [cytosol] + Phosphate [cytosol] + H+ [cytosol]
   Genes: WP_013160259.1 and WP_057374885.1

6. Lead (Pb+2) ABC transporter
   Pb [cytosol] + H2O [cytosol] + ATP [cytosol] => Pb [extracellular space] + ADP [cytosol] + Phosphate [cytosol] + H+ [cytosol]
   Genes: WP_060762159.1 or WP_013161914.1

7. glycine transport in/out via proton symport, EC 2.A.3.1.-
   Glycine [extracellular space] + H+ [extracellular space] <=> Glycine [cytosol] + H+ [cytosol]
   Genes: WP_044657803.1 or WP_013161883.1

8. phosphate ABC transporter permease protein
   PPi [cytosol] + H+ [cytosol] => PPi [extracellular space] + H+ [extracellular space]
   Genes: WP_013160375.1

9. salicin transport via PEP:Pyr PTS
   Phosphoenolpyruvate [cytosol] + Salicin [extracellular space] <=> Salicin-6P [cytosol] + Pyruvate [cytosol]
   Genes: WP_013161789.1

10. D-glucosamine transport via PEP:Pyr PTS
   GLUM [extracellular space] + Phosphoenolpyruvate [cytosol] <=> D-Glucosamine phosphate [cytosol] + Pyruvate [cytosol]
   Genes: WP_013161789.1

11. D-fructose transport via PEP:Pyr PTS
   D-Fructose [extracellular space] + Phosphoenolpyruvate [cytosol] <=> D-fructose-1-phosphate [cytosol] + Pyruvate [cytosol]
   Genes: WP_013161789.1

12. mannitol transport via PEP:Pyr PTS
   D-Mannitol [extracellular space] + Phosphoenolpyruvate [cytosol] <=> D-mannitol-1-phosphate [cytosol] + Pyruvate [cytosol]
   Genes: WP_013161789.1

13. maltose transport via PEP:Pyr PTS
   Maltose [extracellular space] + Phosphoenolpyruvate [cytosol] <=> maltose-6-phosphate [cytosol] + Pyruvate [cytosol]
   Genes: WP_013161789.1

14. sucrose transport via PEP:Pyr PTS
   Sucrose [extracellular space] + Phosphoenolpyruvate [cytosol] <=> 6-Phosphosucrose [cytosol] + Pyruvate [cytosol]
   Genes: WP_013161789.1

15. Galactitol transport via PEP:Pyr PTS
   Dulcose [extracellular space] + Phosphoenolpyruvate [cytosol] <=> Galactitol 1-phosphate [cytosol] + Pyruvate [cytosol]
   Genes: WP_013161789.1

16. N-Acetyl-D-glucosamine transport via PEP:Pyr PTS
   N-Acetyl-D-glucosamine [extracellular space] + Phosphoenolpyruvate [cytosol] <=> N-Acetyl-D-glucosamine 6-phosphate [cytosol] + Pyruvate [cytosol]
   Genes: WP_013161789.1

17. arbutin transport via PEP:Pyr PTS
   Ursin [extracellular space] + Phosphoenolpyruvate [cytosol] <=> Arbutin-6P [cytosol] + Pyruvate [cytosol]
   Genes: WP_013161789.1

18. D-sorbitol transport via PEP:Pyr PTS (periplasm)
   Sorbitol [extracellular space] + Phosphoenolpyruvate [cytosol] <=> Sorbitol 6-phosphate [cytosol] + Pyruvate [cytosol]
   Genes: WP_013161789.1

19. D-mannose transport via PEP:Pyr PTS
   D-Mannose [extracellular space] + Phosphoenolpyruvate [cytosol] <=> D-mannose-6-phosphate [cytosol] + Pyruvate [cytosol]
   Genes: WP_013160983.1 or WP_013161789.1

20. D-glucose transport via PEP:Pyr PTS
   D-Glucose [extracellular space] + Phosphoenolpyruvate [cytosol] <=> Pyruvate [cytosol] + D-glucose-6-phosphate [cytosol]
   Genes: WP_013161789.1 or WP_013161790.1 or WP_013160712.1 or WP_013160712.1

21. trehalose transport via PEP:Pyr PTS
   TRHL [extracellular space] + Phosphoenolpyruvate [cytosol] <=> Pyruvate [cytosol] + Trehalose 6-phosphate [cytosol]
   Genes: WP_013161789.1

22. Cadmium-translocating P-type ATPase, EC 3.6.3.3, 3.6.3.46, 3.A.3.-.-
   Cd2+ [cytosol] + H2O [cytosol] + ATP [cytosol] => Cd2+ [extracellular space] + ADP [cytosol] + Phosphate [cytosol] + H+ [cytosol]
   Genes: WP_060762159.1 or WP_013161914.1

23. cadminum transport out via antiport
   H+ [extracellular space] + K+ [extracellular space] + Cd2+ [cytosol] <=> H+ [cytosol] + K+ [cytosol] + Cd2+ [extracellular space]
   Genes: WP_060762365.1 or WP_081012776.1

24. ATP phosphohydrolase (glycerol-3-phosphate-importing), EC 3.6.3.20, 7.6.2.j
   Glycerol-3-phosphate [extracellular space] + H2O [cytosol] + ATP [cytosol] => ADP [cytosol] + Phosphate [cytosol] + H+ [cytosol] + Glycerol-3-phosphate [cytosol]
   Genes: WP_013162171.1 or WP_013161703.1 or WP_013162172.1 or WP_196485057.1 or WP_036942471.1 or WP_036942678.1

25. glycerol-3-phosphate transport in via proton symport
   H+ [extracellular space] + Glycerol-3-phosphate [extracellular space] <=> H+ [cytosol] + Glycerol-3-phosphate [cytosol]
   Genes: WP_230640293.1

26. calcium transport in/out via proton antiporter, EC 2.A.19.-.-
   Ca2+ [cytosol] + H+ [extracellular space] <=> Ca2+ [extracellular space] + H+ [cytosol]
   Genes: WP_013160748.1

27. NAD(P) transhydrogenase (periplasm), EC 1.6.1.1
   NADH [cytosol] + NADP [cytosol] + 2 H+ [extracellular space] <=> NAD [cytosol] + NADPH [cytosol] + 2 H+ [cytosol]
   Genes: WP_013161989.1 or WP_013161990.1 or WP_013161990.1

28. nonpolar-amino-acid-transporting ATPase, EC 3.6.3.22
   L-Leucine [extracellular space] + H2O [cytosol] + ATP [cytosol] => L-Leucine [cytosol] + ADP [cytosol] + Phosphate [cytosol] + H+ [cytosol]
   Genes: WP_013160988.1 or WP_013160989.1 or WP_013160985.1 or WP_013160987.1 or WP_013160986.1

29. Ammonia transport via diffusion
   NH3 [extracellular space] <=> NH3 [cytosol]
   Genes: WP_013161879.1

30. nickel transport via ABC system, EC 3.6.3.24, 7.2.2.i
   Ni2+ [extracellular space] + H2O [cytosol] + ATP [cytosol] => Ni2+ [cytosol] + ADP [cytosol] + Phosphate [cytosol] + H+ [cytosol]
   Genes: WP_055344586.1 or WP_013160514.1 or WP_055344585.1

31. potassium irreversible transport via proton symporter, EC 2.A.37.-.-
   K+ [extracellular space] + H+ [extracellular space] <=> K+ [cytosol] + H+ [cytosol]
   Genes: WP_232501587.1

32. phosphate-transporting ATPase, EC 3.6.3.27, 3.A.1.7.-, 7.3.2.1
   Phosphate [extracellular space] + H2O [cytosol] + ATP [cytosol] => ADP [cytosol] + 2 Phosphate [cytosol] + H+ [cytosol]
   Genes: WP_060762213.1 or WP_172622125.1 or WP_060761233.1 or WP_048733576.1 or WP_196485066.1 or WP_036941591.1 or WP_230579934.1 or WP_196485165.1 or WP_230954060.1 or WP_230579914.1

33. nonpolar-amino-acid-transporting ATPase, EC 3.6.3.22
   L-Methionine [extracellular space] + H2O [cytosol] + ATP [cytosol] => L-Methionine [cytosol] + ADP [cytosol] + Phosphate [cytosol] + H+ [cytosol]
   Genes: WP_230954120.1 or (WP_013160259.1 and WP_057374885.1)

34. cytochrome oxidase bo3 (ubiquinol-8: 2.5 protons)
   0.5 O2 [cytosol] + 2.5 H+ [cytosol] + Ubiquinol-8 [cytosol] => H2O [cytosol] + 2.5 H+ [extracellular space] + Ubiquinone-8 [cytosol]
   Genes: WP_013160832.1 or WP_013161299.1 or (WP_013160098.1 and WP_013160097.1)

35. D-serine transport via proton symport, EC 2.A.3.1.-
   D-Serine [extracellular space] + H+ [extracellular space] <=> D-Serine [cytosol] + H+ [cytosol]
   Genes: WP_044657803.1 or WP_013161883.1

36. 4-aminobutyrate/glutamate antiport (periplasm)
   L-Glutamate [extracellular space] + GABA [cytosol] <=> GABA [extracellular space] + L-Glutamate [cytosol]
   Genes: WP_044657719.1

37. SERt2, EC 2.A.42.-.-
   L-Serine [extracellular space] + H+ [extracellular space] <=> L-Serine [cytosol] + H+ [cytosol]
   Genes: WP_044657803.1 or WP_013161883.1

38. D-xylose transport in via proton symport
   Xylose [extracellular space] + H+ [extracellular space] <=> Xylose [cytosol] + H+ [cytosol]
   Genes: WP_036942786.1

39. D-methionine transport via ABC system, EC 7.4.2.j
   D-Methionine [extracellular space] + H2O [cytosol] + ATP [cytosol] => D-Methionine [cytosol] + ADP [cytosol] + Phosphate [cytosol] + H+ [cytosol]
   Genes: WP_013160259.1 and WP_057374885.1

40. Gly-Cys ABC transporters, EC 3.A.1.5.-
   Gly-Cys [extracellular space] + H2O [cytosol] + ATP [cytosol] => ADP [cytosol] + Phosphate [cytosol] + H+ [cytosol] + Gly-Cys [cytosol]
   Genes: WP_060762285.1 or WP_013160513.1 or WP_196488391.1

41. Xanthine ion-coupled transport, EC 2.A.40.-.-
   XAN [extracellular space] + H+ [extracellular space] <=> H+ [cytosol] + XAN [cytosol]
   Genes: WP_048735328.1

42. NADH dehydrogenase (ubiquinone-8 & 3.5 protons), EC 1.6.5.3
   NADH [cytosol] + 4.5 H+ [cytosol] + Ubiquinone-8 [cytosol] <=> NAD [cytosol] + 3.5 H+ [extracellular space] + Ubiquinol-8 [cytosol]
   Genes: WP_255753328.1 and WP_013160450.1 and WP_013160438.1 and WP_255753327.1 and WP_013160441.1 and WP_013160443.1 and WP_013160439.1 and WP_013160447.1 and WP_013160448.1 and WP_013160451.1 and WP_013160446.1 and WP_013160442.1 and WP_036939660.1 and WP_013160444.1

43. L-asparagine transport in via proton symport
   L-Asparagine [extracellular space] + H+ [extracellular space] <=> H+ [cytosol] + L-Asparagine [cytosol]
   Genes: WP_013161715.1 or WP_013161717.1

44. allantoin transport in via proton symport
   Allantoin [extracellular space] + H+ [extracellular space] <=> Allantoin [cytosol] + H+ [cytosol]
   Genes: WP_196488395.1

45. D-alanine transport via proton symport, EC 2.A.3.1.-
   D-Alanine [extracellular space] + H+ [extracellular space] <=> H+ [cytosol] + D-Alanine [cytosol]
   Genes: WP_044657803.1 or WP_013161883.1 or WP_044657803.1 or WP_013161883.1

46. cytosine transport in via proton symport
   Cytosine [extracellular space] + H+ [extracellular space] <=> Cytosine [cytosol] + H+ [cytosol]
   Genes: WP_196488395.1

47. Na+/malate symporter
   L-Malate [extracellular space] + Na+ [extracellular space] <=> Na+ [cytosol] + L-Malate [cytosol]
   Genes: WP_196488392.1

48. Maltose permease MAL31, EC 2.A.56.-.-
   H+ [extracellular space] + L-Malate [extracellular space] <=> H+ [cytosol] + L-Malate [cytosol]
   Genes: WP_196488392.1

49. Thiamine transporter
   Thiamin [extracellular space] + H+ [extracellular space] <=> Thiamin [cytosol] + H+ [cytosol]
   Genes: WP_196488395.1

50. iron (II) transport via diffusion (extracellular to periplasm)
   Fe2+ [cytosol] <=> Fe2+ [extracellular space]
   Genes: WP_036943342.1

51. L-lactate reversible transport via proton symport
   L-Lactate [extracellular space] + H+ [extracellular space] <=> H+ [cytosol] + L-Lactate [cytosol]
   Genes: WP_036942070.1

52. Inorganic phosphate transporter, EC 2.A.20.-.-
   Phosphate [cytosol] + H+ [cytosol] => Phosphate [extracellular space] + H+ [extracellular space]
   Genes: WP_013160375.1

53. L-tryptophan transport in via proton symport, EC 2.A.3.1.-
   L-Tryptophan [extracellular space] + H+ [extracellular space] <=> L-Tryptophan [cytosol] + H+ [cytosol]
   Genes: WP_013160269.1 or WP_230640239.1

54. sulfate-transporting ATPase, EC 3.6.3.25
   Sulfate [extracellular space] + H2O [cytosol] + ATP [cytosol] => ADP [cytosol] + Phosphate [cytosol] + Sulfate [cytosol] + H+ [cytosol]
   Genes: WP_080970644.1 and WP_230579944.1 and WP_055346834.1 and WP_112317752.1

55. Proton sodium antiport
   H+ [cytosol] + Na+ [extracellular space] <=> H+ [extracellular space] + Na+ [cytosol]
   Genes: WP_013160370.1 or WP_013161810.1 or WP_013160370.1 or WP_013161810.1 or WP_051733961.1

56. Cobalt-ABC transport
   Co2+ [extracellular space] + H2O [cytosol] + ATP [cytosol] => ADP [cytosol] + Phosphate [cytosol] + H+ [cytosol] + Co2+ [cytosol]
   Genes: WP_013160382.1 or WP_013160385.1 or WP_013160384.1 or WP_013160383.1

57. Glycine betaine transport via proton symport, reversible, EC 2.A.1.6.-
   BET [extracellular space] + H+ [extracellular space] <=> BET [cytosol] + H+ [cytosol]
   Genes: WP_081084278.1 or WP_052809165.1 or WP_013159959.1

58. manganese transport in via proton symport, EC 2.A.55.-.-
   Mn2+ [extracellular space] + H+ [extracellular space] => Mn2+ [cytosol] + H+ [cytosol]
   Genes: WP_230579863.1

59. L-methionine S-oxide transport via ABC system
   L-Methionine S-oxide [extracellular space] + H2O [cytosol] + ATP [cytosol] => ADP [cytosol] + Phosphate [cytosol] + H+ [cytosol] + L-Methionine S-oxide [cytosol]
   Genes: WP_013160259.1 and WP_057374885.1

60. Transport of a-ketoglutarate, extracellular, EC 2.A.1.6.-
   2-Oxoglutarate [extracellular space] + H+ [extracellular space] <=> 2-Oxoglutarate [cytosol] + H+ [cytosol]
   Genes: WP_196488392.1

61. Mercury (Hg+2) ABC transporter (periplasm)
   Hg2+ [cytosol] + H2O [cytosol] + ATP [cytosol] => Hg2+ [extracellular space] + ADP [cytosol] + Phosphate [cytosol] + H+ [cytosol]
   Genes: WP_060762159.1 or WP_013161914.1

62. nitrate transport in via proton symport
   Nitrate [extracellular space] + H+ [extracellular space] <=> H+ [cytosol] + Nitrate [cytosol]
   Genes: WP_172952766.1

63. Nitrate reductase (Ubiquinol-8) (periplasm), EC 1.7.99.4
   2 H+ [cytosol] + Nitrate [cytosol] + Ubiquinol-8 [cytosol] => H2O [cytosol] + 2 H+ [extracellular space] + Nitrite [cytosol] + Ubiquinone-8 [cytosol]
   Genes: WP_044658404.1 and WP_044658403.1 and (WP_036943471.1 or WP_055346827.1) and WP_230954097.1

64. cytochrome oxidase bd (menaquinol-8: 2 protons) (periplasm)
   0.5 O2 [cytosol] + 2 H+ [cytosol] + Menaquinol 8 [cytosol] => H2O [cytosol] + 2 H+ [extracellular space] + Menaquinone 8 [cytosol]
   Genes: WP_013160832.1 or WP_013161299.1 or WP_013160098.1 or WP_013160097.1

65. thiosulfate transport via ABC system, EC 3.6.3.25, 7.3.2.d
   H2S2O3 [extracellular space] + H2O [cytosol] + ATP [cytosol] => ADP [cytosol] + Phosphate [cytosol] + H+ [cytosol] + H2S2O3 [cytosol]
   Genes: WP_112317752.1 or WP_055346834.1

66. TYRt6, EC 2.A.3.1.-
   L-Tyrosine [extracellular space] + H+ [extracellular space] <=> H+ [cytosol] + L-Tyrosine [cytosol]
   Genes: WP_013160269.1 or WP_230640239.1

67. nonpolar-amino-acid-transporting ATPase, EC 3.6.3.22
   L-Isoleucine [extracellular space] + H2O [cytosol] + ATP [cytosol] => ADP [cytosol] + Phosphate [cytosol] + H+ [cytosol] + L-Isoleucine [cytosol]
   Genes: WP_013160986.1 or WP_013160988.1 or WP_013160989.1 or WP_013160985.1 or WP_013160987.1

68. Biotin ABC transporter
   BIOT [extracellular space] + H2O [cytosol] + ATP [cytosol] => ADP [cytosol] + Phosphate [cytosol] + H+ [cytosol] + BIOT [cytosol]
   Genes: WP_013161257.1 or WP_013161256.1

69. Uracil permease, EC 2.A.40.-.-
   Uracil [extracellular space] + H+ [extracellular space] <=> H+ [cytosol] + Uracil [cytosol]
   Genes: WP_196488395.1 or WP_013161619.1

70. nonpolar-amino-acid-transporting ATPase, EC 3.6.3.22
   L-Valine [extracellular space] + H2O [cytosol] + ATP [cytosol] => ADP [cytosol] + Phosphate [cytosol] + H+ [cytosol] + L-Valine [cytosol]
   Genes: WP_013160986.1 or WP_013160988.1 or WP_013160989.1 or WP_013160985.1 or WP_013160987.1

71. Potassium uptake, EC 1.A.1.-.-
   K+ [extracellular space] <=> K+ [cytosol]
   Genes: WP_060762315.1 or WP_048733510.1

72. thiamine transport via ABC system, EC 7.6.2.p
   H2O [cytosol] + ATP [cytosol] + Thiamin [extracellular space] => ADP [cytosol] + Phosphate [cytosol] + H+ [cytosol] + Thiamin [cytosol]
   Genes: WP_013161858.1 or WP_036943204.1

73. PHEt6, EC 2.A.3.1.-
   L-Phenylalanine [extracellular space] + H+ [extracellular space] <=> L-Phenylalanine [cytosol] + H+ [cytosol]
   Genes: WP_013160269.1 or WP_230640239.1

74. Myo-inositol transporter 1
   L-Inositol [extracellular space] + H+ [extracellular space] <=> H+ [cytosol] + L-Inositol [cytosol]
   Genes: WP_080969632.1 or WP_013161756.1 or WP_044635912.1 or WP_196487421.1

75. H2Ot5
   H2O [cytosol] => H2O [extracellular space]

76. Mg2+-importing ATPase, EC 3.6.3.2, 7.2.2.m
   Mg [extracellular space] + H2O [cytosol] + ATP [cytosol] => Mg [cytosol] + ADP [cytosol] + Phosphate [cytosol] + H+ [cytosol]

77. ATP phosphohydrolase (ferric-ion-transporting), EC 3.6.3.30, 7.2.2.e
   fe3 [extracellular space] + H2O [cytosol] + ATP [cytosol] => fe3 [cytosol] + ADP [cytosol] + Phosphate [cytosol] + H+ [cytosol]

78. O2 transport via diffusion
   O2 [extracellular space] <=> O2 [cytosol]

79. CO2 transporter via diffusion
   CO2 [extracellular space] <=> CO2 [cytosol]

80. Transport of 7,8-diaminononanoate, extracellular
   7-8-Diaminononanoate [cytosol] + H+ [cytosol] => H+ [extracellular space] + 7-8-Diaminononanoate [extracellular space]

81. Dephospho-CoA transporter
   2 H+ [extracellular space] + Dephospho-CoA [extracellular space] => 2 H+ [cytosol] + Dephospho-CoA [cytosol]

82. Heme transport via ABC system
   H2O [cytosol] + ATP [cytosol] + Heme [extracellular space] => ADP [cytosol] + Phosphate [cytosol] + Heme [cytosol] + H+ [cytosol]

83. Transport of 8-amino-7-oxononanoate, extracellular
   H+ [extracellular space] + 8-Amino-7-oxononanoate [extracellular space] => H+ [cytosol] + 8-Amino-7-oxononanoate [cytosol]

84. folate transport via proton simport
   H+ [extracellular space] + Folate [extracellular space] => H+ [cytosol] + Folate [cytosol]

85. 1,2 diacylglycerol transport via flipping (periplasm to cytoplasm, n-C18:0)
   1,2-Diacyl-sn-glycerol dioctadecanoyl [extracellular space] => 1,2-Diacyl-sn-glycerol dioctadecanoyl [cytosol]

86. Reduced glutathione via ABC system (periplasm), EC 7.4.2.i
   H2O [cytosol] + ATP [cytosol] + GSH [extracellular space] => ADP [cytosol] + Phosphate [cytosol] + GSH [cytosol] + H+ [cytosol]

87. D-alanyl-D-alanine (DalaDala) transport via ABC system (periplasm), EC 3.6.3.23
   H2O [cytosol] + ATP [cytosol] + Ala-Ala [extracellular space] => ADP [cytosol] + Phosphate [cytosol] + H+ [cytosol] + Ala-Ala [cytosol]

88. Chloride/proton antiport
   H+ [cytosol] + 2 Cl- [extracellular space] => H+ [extracellular space] + 2 Cl- [cytosol]

89. magnesium (Mg+2) transport in/out via proton antiport (periplasm)
   2 H+ [cytosol] + Mg [extracellular space] => 2 H+ [extracellular space] + Mg [cytosol]

90. TRANS-RXNBWI-115525
   H+ [cytosol] + fe3 [extracellular space] => H+ [extracellular space] + fe3 [cytosol]

91. Copper transport via ABC system
   Cu2+ [extracellular space] + H2O [cytosol] + ATP [cytosol] => Cu2+ [cytosol] + ADP [cytosol] + Phosphate [cytosol] + H+ [cytosol]
   Genes: WP_060762159.1 or WP_013161914.1 or WP_013160414.1

92. Copper-transporting ATPase, EC 3.6.3.-, 3.6.3.4, 3.A.3.-.-
   H2O [cytosol] + ATP [cytosol] + Cu2+ [cytosol] => ADP [cytosol] + Phosphate [cytosol] + Cu2+ [extracellular space] + H+ [cytosol]
   Genes: WP_060762159.1 or WP_013161914.1 or WP_013160414.1

93. zinc transport via ABC system, EC 3.A.1.15.-, 7.2.2.s
   Zn2+ [extracellular space] + H2O [cytosol] + ATP [cytosol] => Zn2+ [cytosol] + ADP [cytosol] + Phosphate [cytosol] + H+ [cytosol]
   Genes: WP_013160826.1 or WP_048769850.1 or WP_013160825.1

94. ZN2t4
   Zn2+ [cytosol] + H+ [extracellular space] + K+ [extracellular space] <=> Zn2+ [extracellular space] + H+ [cytosol] + K+ [cytosol]
   Genes: WP_060762365.1 or WP_081012776.1

95. L-proline transport via diffusion (extracellular to periplasm)
   L-Proline [cytosol] <=> L-Proline [extracellular space]
   Genes: WP_081084278.1 or WP_052809165.1 or WP_013159959.1

96. L-proline transport in via proton symport
   H+ [extracellular space] + L-Proline [extracellular space] <=> H+ [cytosol] + L-Proline [cytosol]
   Genes: WP_081084278.1 or WP_052809165.1 or WP_013159959.1

97. cytochrome-aa oxidase (2 protons translocated)
   cytochrome-aa-red [cytosol] + 0.5 O2 [cytosol] + 4 H+ [cytosol] => cytochrome-aa-ox [cytosol] + H2O [cytosol] + 2 H+ [extracellular space]

98. cytochrome-aa reductase (menaquinol: 2 protons)
   Menaquinol 8 [cytosol] + cytochrome-aa-ox [cytosol] => 2 H+ [extracellular space] + Menaquinone 8 [cytosol] + cytochrome-aa-red [cytosol]